One subsystem of Clostridium_sp_M62 (aitorres2/Analysis-of-Metabolic-Interactions-in-a-Synthetic-Consortium-Including-Butyrogenic-Gut-Microbes), a genome-scale metabolic model of an organism or community that the file does not name: 12 reactions and 7 genes.

- Homocysteine + 5-Methyltetrahydrofolate -> L-Methionine + Tetrahydrofolate in the cytosol. 5-Methyltetrahydrofolate:L-homocysteine S-methyltransferase (EC 2.1.1.13), encoded by contig_25_75290_73620.
- NAD + Tetrahydrofolate <-> H+ + NADH + Dihydrofolate in the cytosol. 5,6,7,8-Tetrahydrofolate:NAD+ oxidoreductase (EC 1.5.1.3, 1.5.1.4), encoded by contig_12_3939_3460 and (contig_21_83461_81998 or contig_29_20217_18025).
- NADP + Tetrahydrofolate <-> H+ + NADPH + Dihydrofolate in the cytosol. 5,6,7,8-Tetrahydrofolate:NADP+ oxidoreductase (EC 1.5.1.3, 1.5.1.4), encoded by contig_12_3939_3460 and (contig_21_83461_81998 or contig_29_20217_18025).
- NAD + Dihydrofolate <-> H+ + NADH + Folate in the cytosol. Dihydrofolate:NAD+ oxidoreductase (EC 1.5.1.3, 1.5.1.4), encoded by contig_12_3939_3460 and (contig_21_83461_81998 or contig_29_20217_18025).
- H+ + NADPH + Folate -> NADP + Dihydrofolate in the cytosol. Dihydrofolate:NADP+ oxidoreductase (EC 1.5.1.3, 1.5.1.4), encoded by contig_12_3939_3460 and (contig_21_83461_81998 or contig_29_20217_18025).
- 2 H+ + 2 NADPH + Folate -> 2 NADP + Tetrahydrofolate in the cytosol. 5,6,7,8-tetrahydrofolate:NADP+ oxidoreductase (EC 1.5.1.3, 1.5.1.4), encoded by contig_12_3939_3460 and (contig_21_83461_81998 or contig_29_20217_18025).
- ATP + Formate + Tetrahydrofolate -> Phosphate + ADP + 10-Formyltetrahydrofolate in the cytosol. Formate:tetrahydrofolate ligase (ADP-forming) (EC 6.3.4.3), encoded by contig_34_70185_68521.
- H2O + 5-10-Methenyltetrahydrofolate <-> H+ + 10-Formyltetrahydrofolate in the cytosol. 5,10-Methenyltetrahydrofolate 5-hydrolase(decyclizing) (EC 3.5.4.9), encoded by contig_9_170972_170145.
- 2 H+ + 2 NADH + Folate -> 2 NAD + Tetrahydrofolate in the cytosol. 5,6,7,8-Tetrahydrofolate:NAD+ oxidoreductase (EC 1.5.1.3, 1.5.1.4), encoded by contig_12_3939_3460 and (contig_21_83461_81998 or contig_29_20217_18025).
- NADP + 5-10-Methylenetetrahydrofolate <-> NADPH + 5-10-Methenyltetrahydrofolate in the cytosol. 5,10-methylenetetrahydrofolate:NADP+ oxidoreductase (EC 1.5.1.5), encoded by contig_9_170972_170145.
- ATP + 5-Formyltetrahydrofolate -> Phosphate + ADP + 5-10-Methenyltetrahydrofolate in the cytosol. 5-Formyltetrahydrofolate cyclo-ligase (ADP-forming) (EC 6.3.3.2), encoded by contig_34_71850_70957.
- 5-Methyltetrahydropteroyltri-L-glutamate + Selenohomocysteine <-> Tetrahydropteroyltri-L-glutamate + Selenomethionine in the cytosol. 5-methyltetrahydropteroyltri-L-glutamate:L-selenohomocysteine Se-methyltransferase (EC 2.1.1.13), encoded by contig_25_75290_73620.

Subsystem: folate transformations II